AGORA2 Streptococcus agalactiae GB00923: Transport, extracellular (part 1 of 3)
Organism: Streptococcus agalactiae GB00923
470 reactions and 126 genes.

1. Glucuronate transport in via proton symport (in),1-hydroxy S-ibuprofen-glucuronide (1HIBUPGLU_St2)
   1-hydroxy S-ibuprofen-glucuronide [extracellular space] + proton [extracellular space] → 1-hydroxy S-ibuprofen-glucuronide [cytosol] + proton [cytosol]

2. beta-glucuronidase reaction product export,1-hydroxy S-ibuprofen (1HIBUP_Ste)
   1-hydroxy S-ibuprofen [cytosol] → 1-hydroxy S-ibuprofen [extracellular space]

3. Glucuronate transport in via proton symport 1-OH-midazolam-glucuronide (1HMDGLUCt2)
   1-OH-midazolam-glucuronide [extracellular space] + proton [extracellular space] → 1-OH-midazolam-glucuronide [cytosol] + proton [cytosol]

4. beta-glucuronidase reaction product export 1-OH-midazolam (1OHMDZte)
   1-OH-midazolam [cytosol] → 1-OH-midazolam [extracellular space]

5. Glucuronate transport in via proton symport 2-hydroxy-atorvastatin-acyl-glucuronide (2HATVACIDGLUCt2)
   2-hydroxy-atorvastatin-acyl-glucuronide [extracellular space] + proton [extracellular space] → 2-hydroxy-atorvastatin-acyl-glucuronide [cytosol] + proton [cytosol]

6. beta-glucuronidase reaction product export 2-hydroxy-atorvastatin-acid / ortho-hydroxy-atorvastatin acid (2HATVACIDte)
   2-hydroxy-atorvastatin-acid / ortho-hydroxy-atorvastatin acid [cytosol] → 2-hydroxy-atorvastatin-acid / ortho-hydroxy-atorvastatin acid [extracellular space]

7. Glucuronate transport in via proton symport 2-hydroxy-atorvastatin-lactone-glucuronide (2HATVLACGLUCt2)
   2-hydroxy-atorvastatin-lactone-glucuronide [extracellular space] + proton [extracellular space] → 2-hydroxy-atorvastatin-lactone-glucuronide [cytosol] + proton [cytosol]

8. beta-glucuronidase reaction product export 2-hydroxy-atorvastatin-lactone / ortho-hydroxy-atorvastatin lactone (2HATVLACte)
   2-hydroxy-atorvastatin-lactone / ortho-hydroxy-atorvastatin lactone [cytosol] → 2-hydroxy-atorvastatin-lactone / ortho-hydroxy-atorvastatin lactone [extracellular space]

9. Glucuronate transport in via proton symport (in),2-hydroxy S-ibuprofen-glucuronide (2HIBUPGLU_St2)
   2-hydroxy S-ibuprofen-glucuronide [extracellular space] + proton [extracellular space] → 2-hydroxy S-ibuprofen-glucuronide [cytosol] + proton [cytosol]

10. beta-glucuronidase reaction product export,2-hydroxy-S-ibuprofen (2HIBUP_Ste)
   2-hydroxy-S-ibuprofen [cytosol] → 2-hydroxy-S-ibuprofen [extracellular space]

11. Glucuronate transport in via proton symport 2-Hydroxy Carbamazepine Glucuronide (2OH_CBZ_GLCt2)
   2-Hydroxy Carbamazepine Glucuronide [extracellular space] + proton [extracellular space] → 2-Hydroxy Carbamazepine Glucuronide [cytosol] + proton [cytosol]

12. beta-glucuronidase reaction product export 2-Hydroxycarbamazepine (2OH_CBZte)
   2-Hydroxycarbamazepine [cytosol] → 2-Hydroxycarbamazepine [extracellular space]

13. Glucuronate transport in via proton symport 2-Hydroxymetronidazole Glucuronide (2OH_MTZ_GLCt2)
   2-Hydroxymetronidazole Glucuronide [extracellular space] + proton [extracellular space] → 2-Hydroxymetronidazole Glucuronide [cytosol] + proton [cytosol]

14. beta-glucuronidase reaction product export 2-Hydroxymetronidazole (2OH_MTZte)
   2-Hydroxymetronidazole [cytosol] → 2-Hydroxymetronidazole [extracellular space]

15. Glucuronate transport in via proton symport (in),3-hydroxy S-ibuprofen-glucuronide (3HIBUPGLU_St2)
   3-hydroxy S-ibuprofen-glucuronide [extracellular space] + proton [extracellular space] → 3-hydroxy S-ibuprofen-glucuronide [cytosol] + proton [cytosol]

16. beta-glucuronidase reaction product export,3-hydroxy S-ibuprofen (3HIBUP_Ste)
   3-hydroxy S-ibuprofen [cytosol] → 3-hydroxy S-ibuprofen [extracellular space]

17. beta-glucuronidase reaction product export 3-methoxy-acetaminophen (3MEACMPte)
   3-methoxy-acetaminophen [cytosol] → 3-methoxy-acetaminophen [extracellular space]

18. Glucuronate transport in via proton symport 3-Hydroxy Carbamazepine Glucuronide (3OH_CBZ_GLCt2)
   3-Hydroxy Carbamazepine Glucuronide [extracellular space] + proton [extracellular space] → 3-Hydroxy Carbamazepine Glucuronide [cytosol] + proton [cytosol]

19. beta-glucuronidase reaction product export 3-Hydroxycarbamazepine (3OH_CBZte)
   3-Hydroxycarbamazepine [cytosol] → 3-Hydroxycarbamazepine [extracellular space]

20. Glucuronate transport in via proton symport 3-Hydroxydesloratadine Glucuronide (3OH_DLOR_GLCt2)
   3-Hydroxydesloratadine Glucuronide [extracellular space] + proton [extracellular space] → 3-Hydroxydesloratadine Glucuronide [cytosol] + proton [cytosol]

21. beta-glucuronidase reaction product export 3-Hydroxydesloratadine (3OH_DLORte)
   3-Hydroxydesloratadine [cytosol] → 3-Hydroxydesloratadine [extracellular space]

22. Glucuronate transport in via proton symport 3-Hydroxy N-Desethylamiodarone Glucuronide (3-Hydroxy_MDEA_Glc) (M15) (3OH_MDEA_GLCt2)
   3-Hydroxy N-Desethylamiodarone Glucuronide (3-Hydroxy_MDEA_Glc) (M15) [extracellular space] + proton [extracellular space] → 3-Hydroxy N-Desethylamiodarone Glucuronide (3-Hydroxy_MDEA_Glc) (M15) [cytosol] + proton [cytosol]

23. beta-glucuronidase reaction product export 3-Hydroxy N-Desethylamiodarone (3-Hydroxy_MDEA) (M8) (3OH_MDEAte)
   3-Hydroxy N-Desethylamiodarone (3-Hydroxy_MDEA) (M8) [cytosol] → 3-Hydroxy N-Desethylamiodarone (3-Hydroxy_MDEA) (M8) [extracellular space]

24. Glucuronate transport in via proton symport 3-Hydroxymorphinan O-Glucuronide (3OH_MXN_GLCt2)
   3-Hydroxymorphinan O-Glucuronide [extracellular space] + proton [extracellular space] → 3-Hydroxymorphinan O-Glucuronide [cytosol] + proton [cytosol]

25. beta-glucuronidase reaction product export 3-Hydroxymorphinan (3OH_MXNte)
   3-Hydroxymorphinan [cytosol] → 3-Hydroxymorphinan [extracellular space]

26. Glucuronate transport in via proton symport 4-Dehydroxytempol 1-O-Glucuronide (4DH_TPNO_1GLCt2)
   4-Dehydroxytempol 1-O-Glucuronide [extracellular space] + proton [extracellular space] → 4-Dehydroxytempol 1-O-Glucuronide [cytosol] + proton [cytosol]

27. beta-glucuronidase reaction product export 4-Dehydroxytempol (4DH_TPNOte)
   4-Dehydroxytempol [cytosol] → 4-Dehydroxytempol [extracellular space]

28. Glucuronate transport in via proton symport 4-OH-midazolam-glucuronide (4HMDGLUCt2)
   4-OH-midazolam-glucuronide [extracellular space] + proton [extracellular space] → 4-OH-midazolam-glucuronide [cytosol] + proton [cytosol]

29. beta-glucuronidase reaction product export 4-OH-midazolam (4OHMDZte)
   4-OH-midazolam [cytosol] → 4-OH-midazolam [extracellular space]

30. Glucuronate transport in via proton symport 4-Hydroxydiclofenac Glucuronide (4OH_DCF_GLCt2)
   4-Hydroxydiclofenac Glucuronide [extracellular space] + proton [extracellular space] → 4-Hydroxydiclofenac Glucuronide [cytosol] + proton [cytosol]

31. beta-glucuronidase reaction product export 4-Hydroxydiclofenac (4OH_DCFte)
   4-Hydroxydiclofenac [cytosol] → 4-Hydroxydiclofenac [extracellular space]

32. Glucuronate transport in via proton symport 4-Hydroxybenzyl Ketoprofen Glucuronide (4OH_KP_GLCt2)
   4-Hydroxybenzyl Ketoprofen Glucuronide [extracellular space] + proton [extracellular space] → 4-Hydroxybenzyl Ketoprofen Glucuronide [cytosol] + proton [cytosol]

33. beta-glucuronidase reaction product export 4-Hydroxybenzyl Ketoprofen (4OH_KPte)
   4-Hydroxybenzyl Ketoprofen [cytosol] → 4-Hydroxybenzyl Ketoprofen [extracellular space]

34. Glucuronate transport in via proton symport 4-Hydroxy Levamisole Glucuronide (4OH_LEVOLE_GLCt2)
   4-Hydroxy Levamisole Glucuronide [extracellular space] + proton [extracellular space] → 4-Hydroxy Levamisole Glucuronide [cytosol] + proton [cytosol]

35. beta-glucuronidase reaction product export 4-Hydroxy Levamisole (M1) (4OH_LEVOLEte)
   4-Hydroxy Levamisole (M1) [cytosol] → 4-Hydroxy Levamisole (M1) [extracellular space]

36. Glucuronate transport in via proton symport 4-Hydroxymethamphetamine Glucuronide (4OH_METH_GLCt2)
   4-Hydroxymethamphetamine Glucuronide [extracellular space] + proton [extracellular space] → 4-Hydroxymethamphetamine Glucuronide [cytosol] + proton [cytosol]

37. beta-glucuronidase reaction product export 4-Hydroxymethamphetamine (4OH_METHte)
   4-Hydroxymethamphetamine [cytosol] → 4-Hydroxymethamphetamine [extracellular space]

38. Glucuronate transport in via proton symport 4-Hydroxypropranolol Glucuronide (4OH_PROPL_GLCt2)
   4-Hydroxypropranolol Glucuronide [extracellular space] + proton [extracellular space] → 4-Hydroxypropranolol Glucuronide [cytosol] + proton [cytosol]

39. beta-glucuronidase reaction product export 4-Hydroxypropanolol (4OH_PROPLte)
   4-Hydroxypropanolol [cytosol] → 4-Hydroxypropanolol [extracellular space]

40. Glucuronate transport in via proton symport 4-Hydroxy Triazolam Glucuronide (4OH_TRZ_GLCt2)
   4-Hydroxy Triazolam Glucuronide [extracellular space] + proton [extracellular space] → 4-Hydroxy Triazolam Glucuronide [cytosol] + proton [cytosol]

41. beta-glucuronidase reaction product export 4-Hydroxytriazolam (4OH_TRZte)
   4-Hydroxytriazolam [cytosol] → 4-Hydroxytriazolam [extracellular space]

42. Glucuronate transport in via proton symport 4-Hydroxyvoriconazole Glucuronide (4OH_VCZ_GLCt2)
   4-Hydroxyvoriconazole Glucuronide [extracellular space] + proton [extracellular space] → 4-Hydroxyvoriconazole Glucuronide [cytosol] + proton [cytosol]

43. beta-glucuronidase reaction product export 4-Hydroxyvoriconazole (4OH_VCZte)
   4-Hydroxyvoriconazole [cytosol] → 4-Hydroxyvoriconazole [extracellular space]

44. Glucuronate transport in via proton symport 5-hydroxy-fluvastatin-glucuronide (5OHFVSGLUt2)
   5-hydroxy-fluvastatin-glucuronide [extracellular space] + proton [extracellular space] → 5-hydroxy-fluvastatin-glucuronide [cytosol] + proton [cytosol]

45. beta-glucuronidase reaction product export 5-hydroxy-fluvastatin (5OHFVSte)
   5-hydroxy-fluvastatin [cytosol] → 5-hydroxy-fluvastatin [extracellular space]

46. Glucuronate transport in via proton symport 5-Hydroxy-Sulfapyridine-O-Glucuronide (5OH_SULFP_GLCt2)
   5-Hydroxy-Sulfapyridine-O-Glucuronide [extracellular space] + proton [extracellular space] → 5-Hydroxy-Sulfapyridine-O-Glucuronide [cytosol] + proton [cytosol]

47. beta-glucuronidase reaction product export 5-Hydroxy-Sulfapyridine (5OH_SULFPte)
   5-Hydroxy-Sulfapyridine [cytosol] → 5-Hydroxy-Sulfapyridine [extracellular space]

48. Glucuronate transport in via proton symport 6-beta-OH-gliclazide-glucuronide (6BHGLZGLCt2)
   6-beta-OH-gliclazide-glucuronide [extracellular space] + proton [extracellular space] → 6-beta-OH-gliclazide-glucuronide [cytosol] + proton [cytosol]

49. beta-glucuronidase reaction product export 6-beta-OH-gliclazide (6BHGLZte)
   6-beta-OH-gliclazide [cytosol] → 6-beta-OH-gliclazide [extracellular space]

50. Glucuronate transport in via proton symport 6-hydroxy-fluvastatin-glucuronide (6OHFVSGLUt2)
   6-hydroxy-fluvastatin-glucuronide [extracellular space] + proton [extracellular space] → 6-hydroxy-fluvastatin-glucuronide [cytosol] + proton [cytosol]

51. beta-glucuronidase reaction product export 6-hydroxy-fluvastatin (6OHFVSte)
   6-hydroxy-fluvastatin [cytosol] → 6-hydroxy-fluvastatin [extracellular space]

52. Glucuronate transport in via proton symport (in),7-beta-OH-gliclazide-glucuronide (7BHGLZGLCt2)
   7-beta-OH-gliclazide-glucuronide [extracellular space] + proton [extracellular space] → 7-beta-OH-gliclazide-glucuronide [cytosol] + proton [cytosol]

53. beta-glucuronidase reaction product export,7-beta-OH-gliclazide (7BHGLZte)
   7-beta-OH-gliclazide [cytosol] → 7-beta-OH-gliclazide [extracellular space]

54. Glucuronate transport in via proton symport 7-hydroxy-Efavirenz Glucuronide (7OH_EFV_GLCt2)
   7-hydroxy-Efavirenz Glucuronide [extracellular space] + proton [extracellular space] → 7-hydroxy-Efavirenz Glucuronide [cytosol] + proton [cytosol]

55. beta-glucuronidase reaction product export 7-hydroxy-Efavirenz (7OH_EFVte)
   7-hydroxy-Efavirenz [cytosol] → 7-hydroxy-Efavirenz [extracellular space]

56. Glucuronate transport in via proton symport 8 14-Dihydroxyefavirenz Glucuronide (814DIOH_EFV_GLCt2)
   8,14-Dihydroxyefavirenz Glucuronide [extracellular space] + proton [extracellular space] → 8,14-Dihydroxyefavirenz Glucuronide [cytosol] + proton [cytosol]

57. beta-glucuronidase reaction product export 8 14-Dihydroxyefavirenz (814DIOH_EFVte)
   8,14-Dihydroxyefavirenz [cytosol] → 8,14-Dihydroxyefavirenz [extracellular space]

58. Glucuronate transport in via proton symport 8-hydroxy-Efavirenz Glucuronide (8OH_EFV_GLCt2)
   8-hydroxy-Efavirenz Glucuronide [extracellular space] + proton [extracellular space] → 8-hydroxy-Efavirenz Glucuronide [cytosol] + proton [cytosol]

59. beta-glucuronidase reaction product export 8-hydroxy-Efavirenz (8OH_EFVte)
   8-hydroxy-Efavirenz [cytosol] → 8-hydroxy-Efavirenz [extracellular space]

60. Acetaldehyde Reversible Transport (ACALDt)
   Acetaldehyde [extracellular space] ⇌ Acetaldehyde [cytosol]

61. N-acetylglucosamine transport via proton symport irreversible (ACGAMt2)
   N-acetyl-D-glucosamine [extracellular space] + proton [extracellular space] → N-acetyl-D-glucosamine [cytosol] + proton [cytosol]

62. N-Acetyl-D-glucosamine transport via PEP:Pyr PTS (ACGApts), EC 2.7.1.69
   N-acetyl-D-glucosamine [extracellular space] + Phosphoenolpyruvate [cytosol] → N-acetyl-D-glucosamine 6-phosphate(2-) [cytosol] + Pyruvate [cytosol]
   Genes: SAG0360_RS114705 and unknown genes

63. Glucuronate transport in via proton symport Acetaminophen glucuronide (ACMPGLUt2)
   Acetaminophen glucuronide [extracellular space] + proton [extracellular space] → Acetaminophen glucuronide [cytosol] + proton [cytosol]

64. Glucuronate transport in via proton symport Acetaminophen Glucuronide (ACMP_GLCt2)
   Acetaminophen Glucuronide [extracellular space] + proton [extracellular space] → Acetaminophen Glucuronide [cytosol] + proton [cytosol]

65. beta-glucuronidase reaction product export Acetaminophen (ACMPte)
   acetaminophen/ paracetamol [cytosol] → acetaminophen/ paracetamol [extracellular space]

66. N-acetylneuraminic acid uptake via ABC transporter (ACNAMabc)
   N-acetylneuraminate [extracellular space] + ATP [cytosol] + Water [cytosol] → N-acetylneuraminate [cytosol] + ADP [cytosol] + proton [cytosol] + hydrogenphosphate [cytosol]

67. R acetoin diffusion (ACTNdiff)
   (R)-Acetoin [extracellular space] ⇌ (R)-Acetoin [cytosol]

68. Glucuronate transport in via proton symport Acetyl 4-Aminobenzoylglycine Glucuronide (AC_AMN_B_GLY_GLCt2)
   Acetyl 4-Aminobenzoylglycine Glucuronide [extracellular space] + proton [extracellular space] → Acetyl 4-Aminobenzoylglycine Glucuronide [cytosol] + proton [cytosol]

69. beta-glucuronidase reaction product export Acetyl 4-Aminobenzoylglycine (AC_AMN_B_GLYte)
   Acetyl 4-Aminobenzoylglycine [cytosol] → Acetyl 4-Aminobenzoylglycine [extracellular space]

70. acetate transporter (ACtr)
   Acetate [extracellular space] ⇌ Acetate [cytosol]

71. Adenosylcobalamin transport via ABC system (ADOCBLabc)
   Adenosylcobalamin [extracellular space] + ATP [cytosol] + Water [cytosol] → Adenosylcobalamin [cytosol] + ADP [cytosol] + proton [cytosol] + hydrogenphosphate [cytosol]
   Genes: 1154951.3.1713_58.peg

72. L-alanyl-L-aspartate transport via ABC system (ALAASPabc)
   L-alanyl-L-aspartate [extracellular space] + ATP [cytosol] + Water [cytosol] → ADP [cytosol] + L-alanyl-L-aspartate [cytosol] + proton [cytosol] + hydrogenphosphate [cytosol]
   Genes: SAG0360_RS117130 or (SAG0360_RS117120 or SAG0360_RS118215) or (SAG0360_RS117125 or SAG0360_RS118210) or SAG0360_RS117110

73. L-alanyl-L-glutamine transport via ABC system (ALAGLNabc)
   L-alanyl-L-glutamine [extracellular space] + ATP [cytosol] + Water [cytosol] → ADP [cytosol] + L-alanyl-L-glutamine [cytosol] + proton [cytosol] + hydrogenphosphate [cytosol]
   Genes: SAG0360_RS117130 or (SAG0360_RS117120 or SAG0360_RS118215) or (SAG0360_RS117125 or SAG0360_RS118210) or SAG0360_RS117110

74. L-alanyl-L-glutamate transport via ABC system (ALAGLUabc)
   L-alanyl-L-glutamate [extracellular space] + ATP [cytosol] + Water [cytosol] → ADP [cytosol] + L-alanyl-L-glutamate [cytosol] + proton [cytosol] + hydrogenphosphate [cytosol]
   Genes: SAG0360_RS117130 or (SAG0360_RS117120 or SAG0360_RS118215) or (SAG0360_RS118210 or SAG0360_RS117125) or SAG0360_RS117110

75. L-alanylglycine transport via ABC system (ALAGLYabc)
   L-alanylglycine [extracellular space] + ATP [cytosol] + Water [cytosol] → ADP [cytosol] + L-alanylglycine [cytosol] + proton [cytosol] + hydrogenphosphate [cytosol]
   Genes: SAG0360_RS117130 or (SAG0360_RS118215 or SAG0360_RS117120) or (SAG0360_RS118210 or SAG0360_RS117125) or SAG0360_RS117110

76. L-alanyl-L-histidine transport via ABC system (ALAHISabc)
   L-alanyl-L-histidine [extracellular space] + ATP [cytosol] + Water [cytosol] → ADP [cytosol] + L-alanyl-L-histidine [cytosol] + proton [cytosol] + hydrogenphosphate [cytosol]
   Genes: SAG0360_RS117130 or (SAG0360_RS117120 or SAG0360_RS118215) or (SAG0360_RS118210 or SAG0360_RS117125) or SAG0360_RS117110

77. L-alanyl-L-leucine transport via ABC system (ALALEUabc)
   L-alanyl-L-leucine [extracellular space] + ATP [cytosol] + Water [cytosol] → ADP [cytosol] + L-alanyl-L-leucine [cytosol] + proton [cytosol] + hydrogenphosphate [cytosol]
   Genes: SAG0360_RS117130 or (SAG0360_RS117120 or SAG0360_RS118215) or (SAG0360_RS117125 or SAG0360_RS118210) or SAG0360_RS117110

78. L-alanyl-L-threonine transport via ABC system (ALATHRabc)
   L-alanyl-L-threonine [extracellular space] + ATP [cytosol] + Water [cytosol] → ADP [cytosol] + L-alanyl-L-threonine [cytosol] + proton [cytosol] + hydrogenphosphate [cytosol]
   Genes: SAG0360_RS117130 or (SAG0360_RS117120 or SAG0360_RS118215) or (SAG0360_RS117125 or SAG0360_RS118210) or SAG0360_RS117110

79. L-Alanine Reversible Transport via Proton Symport (ALAt2r)
   L-alanine [extracellular space] + proton [extracellular space] ⇌ L-alanine [cytosol] + proton [cytosol]

80. Glucuronate transport in via proton symport 4-Hydroxyalprazolam Glucuronide (ALPZ_4OH_GLCt2)
   4-Hydroxyalprazolam Glucuronide [extracellular space] + proton [extracellular space] → 4-Hydroxyalprazolam Glucuronide [cytosol] + proton [cytosol]

81. beta-glucuronidase reaction product export 4-Hydroxyalprazolam (ALPZ_4OHte)
   4-Hydroxyalprazolam [cytosol] → 4-Hydroxyalprazolam [extracellular space]

82. Glucuronate transport in via proton symport Alpha-Hydroxyalprazolam Glucuronide (ALPZ_AOH_GLCt2)
   Alpha-Hydroxyalprazolam Glucuronide [extracellular space] + proton [extracellular space] → Alpha-Hydroxyalprazolam Glucuronide [cytosol] + proton [cytosol]

83. beta-glucuronidase reaction product export Alpha-Hydroxyalprazolam (ALPZ_AOHte)
   Alpha-Hydroxyalprazolam [cytosol] → Alpha-Hydroxyalprazolam [extracellular space]

84. Glucuronate transport in via proton symport Desmethylalfentanil Glucuronide (AM14 Glucuronide) (AM14_GLCt2)
   Desmethylalfentanil Glucuronide (AM14 Glucuronide) [extracellular space] + proton [extracellular space] → Desmethylalfentanil Glucuronide (AM14 Glucuronide) [cytosol] + proton [cytosol]

85. beta-glucuronidase reaction product export Desmethylalfentanil (AM14) (AM14te)
   Desmethylalfentanil (AM14) [cytosol] → Desmethylalfentanil (AM14) [extracellular space]

86. beta-glucuronidase reaction product export AM1c (cyclosporine) (AM1CCSte)
   AM1c (cyclosporine) [cytosol] → AM1c (cyclosporine) [extracellular space]

87. Glucuronate transport in via proton symport AM1c-glucuronide (cyclosporine) (AM1CGLCt2)
   AM1c-glucuronide (cyclosporine) [extracellular space] + proton [extracellular space] → AM1c-glucuronide (cyclosporine) [cytosol] + proton [cytosol]

88. Glucuronate transport in via proton symport N-(4-Hydroxyphenyl)Propanamide Glucuronide (AM5 Glucuronide) (AM5_GLCt2)
   N-(4-Hydroxyphenyl)Propanamide Glucuronide (AM5 Glucuronide) [extracellular space] + proton [extracellular space] → N-(4-Hydroxyphenyl)Propanamide Glucuronide (AM5 Glucuronide) [cytosol] + proton [cytosol]

89. beta-glucuronidase reaction product export N-(4-Hydroxyphenyl)Propanamide (AM5) (AM5te)
   N-(4-Hydroxyphenyl)Propanamide (AM5) [cytosol] → N-(4-Hydroxyphenyl)Propanamide (AM5) [extracellular space]

90. Glucuronate transport in via proton symport Desmethylnoralfentanil Glucuronide (AM6 Glucuronide) (AM6_GLCt2)
   Desmethylnoralfentanil Glucuronide (AM6 Glucuronide) [extracellular space] + proton [extracellular space] → Desmethylnoralfentanil Glucuronide (AM6 Glucuronide) [cytosol] + proton [cytosol]

91. beta-glucuronidase reaction product export Desmethylnoralfentanil (AM6) (AM6te)
   Desmethylnoralfentanil (AM6) [cytosol] → Desmethylnoralfentanil (AM6) [extracellular space]

92. Glucuronate transport in via proton symport Carboxylamiodarone Glucuronide (M19) (AMIO_C_GLCt2)
   Carboxylamiodarone Glucuronide (M19) [extracellular space] + proton [extracellular space] → Carboxylamiodarone Glucuronide (M19) [cytosol] + proton [cytosol]

93. beta-glucuronidase reaction product export Carboxylamiodarone (M12) (AMIO_Cte)
   Carboxylamiodarone (M12) [cytosol] → Carboxylamiodarone (M12) [extracellular space]

94. Glucuronate transport in via proton symport Amiodarone Glucuronide (M16) (AMIO_GLCt2)
   Amiodarone Glucuronide (M16) [extracellular space] + proton [extracellular space] → Amiodarone Glucuronide (M16) [cytosol] + proton [cytosol]

95. beta-glucuronidase reaction product export Amiodarone (AMIOte)
   Amiodarone [cytosol] → Amiodarone [extracellular space]

96. Glucuronate transport in via proton symport Amantadine M6 Glucuronide (AMNTD_M6_GLCt2)
   Amantadine M6 Glucuronide [extracellular space] + proton [extracellular space] → Amantadine M6 Glucuronide [cytosol] + proton [cytosol]

97. beta-glucuronidase reaction product export Oxidation Product Of M3 M6 (AMNTD_M6te)
   Oxidation Product Of M3 M6 [cytosol] → Oxidation Product Of M3 M6 [extracellular space]

98. Glucuronate transport in via proton symport 4-Aminobenzoylglycine Glucuronide (AMN_B_GLY_GLCt2)
   4-Aminobenzoylglycine Glucuronide [extracellular space] + proton [extracellular space] → 4-Aminobenzoylglycine Glucuronide [cytosol] + proton [cytosol]

99. beta-glucuronidase reaction product export 4-Aminobenzoylglycine (AMN_B_GLYte)
   4-Aminobenzoylglycine [cytosol] → 4-Aminobenzoylglycine [extracellular space]

100. arbutin transport via PEP:Pyr PTS (ARBTpts)
   Arbutin [extracellular space] + Phosphoenolpyruvate [cytosol] → Arbutin 6-phosphate [cytosol] + Pyruvate [cytosol]
   Genes: (SAG0360_RS114550 or SAG0360_RS118725) and (SAG0360_RS114550 or SAG0360_RS118725) and SAG0360_RS114705 and (SAG0360_RS118725 or SAG0360_RS114550) and unknown gene

101. L-arabinose transport via ABC system (ARBabc), EC 3.6.3.17
   L-arabinose [extracellular space] + ATP [cytosol] + Water [cytosol] → ADP [cytosol] + L-arabinose [cytosol] + proton [cytosol] + hydrogenphosphate [cytosol]
   Genes: SAG0360_RS113495

102. L-arginine transport via ABC system (ARGabc), EC 3.6.3.21
   L-arginine [extracellular space] + ATP [cytosol] + Water [cytosol] → ADP [cytosol] + L-arginine [cytosol] + proton [cytosol] + hydrogenphosphate [cytosol]
   Genes: 1154951.3.1181_30.peg

103. Y+Lat2 Utilized Transport (r1667)
   L-arginine [extracellular space] + Ornithine [cytosol] ⇌ L-arginine [cytosol] + Ornithine [extracellular space]
   Genes: 1154951.3.1436.peg or 1154951.3.1478.peg

104. L arginine transport in via proton symport (ARGt2)
   L-arginine [extracellular space] + proton [extracellular space] → L-arginine [cytosol] + proton [cytosol]

105. arsenobetaine transport in via ABC system (ARSENBabc)
   Arsenobetaine [extracellular space] + ATP [cytosol] + Water [cytosol] → ADP [cytosol] + Arsenobetaine [cytosol] + proton [cytosol] + hydrogenphosphate [cytosol]
   Genes: SAG0360_RS113125 and SAG0360_RS113125 and SAG0360_RS113130

106. arsenobetaine transport in via proton symport (ARSENBt2)
   Arsenobetaine [extracellular space] + proton [extracellular space] ⇌ Arsenobetaine [cytosol] + proton [cytosol]
   Genes: SAG0360_RS119990

107. L-asparagine reversible transport via proton symport (ASNt2r)
   L-asparagine [extracellular space] + proton [extracellular space] ⇌ L-asparagine [cytosol] + proton [cytosol]

108. L-aspartate reversible transport via proton symport (ASPt2r)
   L-aspartate [extracellular space] + proton [extracellular space] ⇌ L-aspartate [cytosol] + proton [cytosol]

109. beta-glucuronidase reaction product export atorvastatin-acid (ATVACIDte)
   atorvastatin-acid [cytosol] → atorvastatin-acid [extracellular space]

110. Glucuronate transport in via proton symport atorvastatin-acyl-glucuronide / G2 (ATVACYLGLUCt2)
   atorvastatin-acyl-glucuronide / G2 [extracellular space] + proton [extracellular space] → atorvastatin-acyl-glucuronide / G2 [cytosol] + proton [cytosol]

111. Glucuronate transport in via proton symport atorvastatin-ether-glucuronide -G1 (ATVETHGLUCt2)
   atorvastatin-ether-glucuronide -G1 [extracellular space] + proton [extracellular space] → atorvastatin-ether-glucuronide -G1 [cytosol] + proton [cytosol]

112. Glucuronate transport in via proton symport atorvastatin-lactone-ether-glucuronide / G3 (ATVLACGLUCt2)
   atorvastatin-lactone-ether-glucuronide / G3 [extracellular space] + proton [extracellular space] → atorvastatin-lactone-ether-glucuronide / G3 [cytosol] + proton [cytosol]

113. beta-glucuronidase reaction product export atorvastatin-lactone (ATVLACte)
   atorvastatin-lactone [cytosol] → atorvastatin-lactone [extracellular space]

114. Glucuronate transport in via proton symport Bis-(P-Hydroxy-Phenyl)-Pyridyl-2-Methane Glucuronide (BHPM_GLCt2)
   Bis-(P-Hydroxy-Phenyl)-Pyridyl-2-Methane Glucuronide [extracellular space] + proton [extracellular space] → Bis-(P-Hydroxy-Phenyl)-Pyridyl-2-Methane Glucuronide [cytosol] + proton [cytosol]

115. beta-glucuronidase reaction product export (Bis-(P-Hydroxyphenyl)-Pyridyl-2-Methane (BHPMte)
   (Bis-(P-Hydroxyphenyl)-Pyridyl-2-Methane [cytosol] → (Bis-(P-Hydroxyphenyl)-Pyridyl-2-Methane [extracellular space]

116. beta-glucuronidase reaction product export BILR 355 (BILR_355te)
   BILR 355 [cytosol] → BILR 355 [extracellular space]

117. Glucuronate transport in via proton symport BILR M10 (BILR_M10t2)
   BILR M10 [extracellular space] + proton [extracellular space] → BILR M10 [cytosol] + proton [cytosol]

118. Glucuronate transport in via proton symport BILR M12 (BILR_M12t2)
   BILR M12 [extracellular space] + proton [extracellular space] → BILR M12 [cytosol] + proton [cytosol]

119. beta-glucuronidase reaction product export BILR M14 (BILR_M14te)
   BILR M14 [cytosol] → BILR M14 [extracellular space]

120. Glucuronate transport in via proton symport BILR M15 (BILR_M15t2)
   BILR M15 [extracellular space] + proton [extracellular space] → BILR M15 [cytosol] + proton [cytosol]

121. Glucuronate transport in via proton symport BILR M16 (BILR_M16t2)
   BILR M16 [extracellular space] + proton [extracellular space] → BILR M16 [cytosol] + proton [cytosol]

122. beta-glucuronidase reaction product export BILR M7 (BILR_M7te)
   BILR M7 [cytosol] → BILR M7 [extracellular space]

123. Glucuronate transport in via proton symport Bosentan Glucuronide (BSN_GLCt2)
   Bosentan Glucuronide [extracellular space] + proton [extracellular space] → Bosentan Glucuronide [cytosol] + proton [cytosol]

124. beta-glucuronidase reaction product export Bosentan (BSNte)
   Bosentan [cytosol] → Bosentan [extracellular space]

125. Glucuronate transport in via proton symport Benzoic Acid Glucuronide (BZ_GLCt2)
   Benzoic Acid Glucuronide [extracellular space] + proton [extracellular space] → Benzoic Acid Glucuronide [cytosol] + proton [cytosol]

126. beta-glucuronidase reaction product export Benzoate (BZte)
   benzoate [cytosol] → benzoate [extracellular space]

127. Glucuronate transport in via proton symport (in),S-carboxy ibuprofen glucuronide (CARIBUPGLU_St2)
   S-carboxy ibuprofen glucuronide [extracellular space] + proton [extracellular space] → S-carboxy ibuprofen glucuronide [cytosol] + proton [cytosol]

128. beta-glucuronidase reaction product export,S-carboxy ibuprofen (CARIBUP_Ste)
   S-carboxy ibuprofen [cytosol] → S-carboxy ibuprofen [extracellular space]

129. Calcium transport via proton antiport, irreversible (CAt4i)
   calcium(2+) [extracellular space] + proton [cytosol] → calcium(2+) [cytosol] + proton [extracellular space]

130. Glucuronate transport in via proton symport Carbamazepine Glucuronide (CBZ_GLCt2)
   Carbamazepine Glucuronide [extracellular space] + proton [extracellular space] → Carbamazepine Glucuronide [cytosol] + proton [cytosol]

131. beta-glucuronidase reaction product export Carbamazepine (CBZte)
   Carbamazepine [cytosol] → Carbamazepine [extracellular space]

132. cadmium transport out via ABC system (CD2abc1), EC 3.6.3.3, 3.6.3.46
   ATP [cytosol] + Cadmium [cytosol] + Water [cytosol] → ADP [cytosol] + Cadmium [extracellular space] + proton [cytosol] + hydrogenphosphate [cytosol]
   Genes: SAG0360_RS119415 or SAG0360_RS119425

133. cadmium transport out via antiport, reversible (CD2t6r)
   Cadmium [cytosol] + proton [extracellular space] + potassium [extracellular space] ⇌ Cadmium [extracellular space] + proton [cytosol] + potassium [cytosol]
   Genes: SAG0360_RS0111755

134. potassium transport via uniport reversible (facilitated diffusion) (Kt1r)
   potassium [extracellular space] ⇌ potassium [cytosol]

135. potassium proton antiporter irreversible (Kt3)
   proton [extracellular space] + potassium [cytosol] → proton [cytosol] + potassium [extracellular space]
   Genes: (SAG0360_RS120605 or SAG0360_RS120420) or (SAG0360_RS120415 or SAG0360_RS120610)

136. Zinc transport out via antiport (ZN2t4)
   proton [extracellular space] + potassium [extracellular space] + Zinc [cytosol] ⇌ proton [cytosol] + potassium [cytosol] + Zinc [extracellular space]
   Genes: SAG0360_RS0111755

137. zinc transport via ABC system (ZNabc), EC 3.6.3.5
   ATP [cytosol] + Water [cytosol] + Zinc [extracellular space] → ADP [cytosol] + proton [cytosol] + hydrogenphosphate [cytosol] + Zinc [cytosol]
   Genes: SAG0360_RS115095 and unknown gene and SAG0360_RS115100

138. Glucuronate transport in via proton symport CD6168 Glucuronide (CD6168_GLCt2)
   CD6168 Glucuronide [extracellular space] + proton [extracellular space] → CD6168 Glucuronide [cytosol] + proton [cytosol]

139. beta-glucuronidase reaction product export CD6168 (CD6168te)
   CD6168 [cytosol] → CD6168 [extracellular space]

140. cellobiose transport via PEPPyr PTS (CELBpts)
   cellobiose [extracellular space] + Phosphoenolpyruvate [cytosol] → 6-Phospho-beta-D-glucosyl-(1,4)-D-glucose [cytosol] + Pyruvate [cytosol]
   Genes: (SAG0360_RS118955 and SAG0360_RS118945) or SAG0360_RS118950

141. L-cysteinylglycine transport via ABC system (CGLYabc)
   ATP [cytosol] + L-cysteinylglycine [extracellular space] + Water [cytosol] → ADP [cytosol] + L-cysteinylglycine [cytosol] + proton [cytosol] + hydrogenphosphate [cytosol]
   Genes: SAG0360_RS117130 or (SAG0360_RS117120 or SAG0360_RS118215) or (SAG0360_RS118210 or SAG0360_RS117125) or SAG0360_RS117110

142. Glucuronate transport in via proton symport Chloramphenicol 3-Glucuronide (CHLPHNCL_GLCt2)
   Chloramphenicol 3-Glucuronide [extracellular space] + proton [extracellular space] → Chloramphenicol 3-Glucuronide [cytosol] + proton [cytosol]

143. choline transport via ABC system (CHLabc)
   ATP [cytosol] + Choline [extracellular space] + Water [cytosol] → ADP [cytosol] + Choline [cytosol] + proton [cytosol] + hydrogenphosphate [cytosol]
   Genes: SAG0360_RS122025 and SAG0360_RS122010 and SAG0360_RS122015 and SAG0360_RS122020

144. Choline ABC transport (CHOLabc)
   ATP [cytosol] + Choline sulfate [extracellular space] + Water [cytosol] → ADP [cytosol] + Choline sulfate [cytosol] + proton [cytosol] + hydrogenphosphate [cytosol]
   Genes: SAG0360_RS122025 and SAG0360_RS122010 and SAG0360_RS122015 and SAG0360_RS122020

145. Glucuronate transport in via proton symport Carboxycelecoxib Glucuronide (CLCXB_C_GLCt2)
   Carboxycelecoxib Glucuronide [extracellular space] + proton [extracellular space] → Carboxycelecoxib Glucuronide [cytosol] + proton [cytosol]

146. beta-glucuronidase reaction product export Carboxycelecoxib (CLCXB_Cte)
   Carboxycelecoxib [cytosol] → Carboxycelecoxib [extracellular space]

147. Glucuronate transport in via proton symport Celecoxib Glucuronide (CLCXB_GLCt2)
   Celecoxib Glucuronide [extracellular space] + proton [extracellular space] → Celecoxib Glucuronide [cytosol] + proton [cytosol]

148. beta-glucuronidase reaction product export Celecoxib (CLCXBte)
   Celecoxib [cytosol] → Celecoxib [extracellular space]

149. beta-glucuronidase reaction product export Clopidogrel Carboxylic Acid (CLOBI_Cte)
   Clopidogrel Carboxylic Acid [cytosol] → Clopidogrel Carboxylic Acid [extracellular space]

150. Glucuronate transport in via proton symport Clopidogrel Acyl-Beta-D-Glucuronide (CLOBI_GLCt2)
   Clopidogrel Acyl-Beta-D-Glucuronide [extracellular space] + proton [extracellular space] → Clopidogrel Acyl-Beta-D-Glucuronide [cytosol] + proton [cytosol]

151. CO2 Transporter via Diffusion (CO2t)
   Carbon dioxide [extracellular space] ⇌ Carbon dioxide [cytosol]

152. cobalt transport in/out via permease (no H+) (COBALTt5)
   Co2+ [cytosol] ⇌ Co2+ [extracellular space]
   Genes: SAG0360_RS114960 or SAG0360_RS112445 or SAG0360_RS120960

153. L-carnitine transport via ABC system (CRNabc)
   ATP [cytosol] + L-Carnitine [extracellular space] + Water [cytosol] → ADP [cytosol] + L-Carnitine [cytosol] + proton [cytosol] + hydrogenphosphate [cytosol]
   Genes: SAG0360_RS122025 and SAG0360_RS122010 and SAG0360_RS122015 and SAG0360_RS122020

154. beta-glucuronidase reaction product export cerivastatin-M1 (CRVSM1te)
   cerivastatin-M1 [cytosol] → cerivastatin-M1 [extracellular space]

155. beta-glucuronidase reaction product export cerivastatin-M23 (CRVSM23te)
   cerivastatin-M23 [cytosol] → cerivastatin-M23 [extracellular space]

156. Crotono-betaine ABC transport (CTBTabc)
   ATP [cytosol] + crotonobetaine [extracellular space] + Water [cytosol] → ADP [cytosol] + crotonobetaine [cytosol] + proton [cytosol] + hydrogenphosphate [cytosol]
   Genes: SAG0360_RS113125 and SAG0360_RS113130 and SAG0360_RS113125

157. Glucuronate transport in via proton symport cerivastatin-M1-glucuronide (CVM1GLUCt2)
   cerivastatin-M1-glucuronide [extracellular space] + proton [extracellular space] → cerivastatin-M1-glucuronide [cytosol] + proton [cytosol]

158. Glucuronate transport in via proton symport cerivastatin-M23-glucuronide (CVM23GLUCt2)
   cerivastatin-M23-glucuronide [extracellular space] + proton [extracellular space] → cerivastatin-M23-glucuronide [cytosol] + proton [cytosol]